# Butanoate metabolism - Escherichia coli K-12 MG1655
KEGG pathway eco00650
Organism: Escherichia coli K-12 MG1655 (Prokaryotes > Bacteria > Enterobacteria > Escherichia)
Class: Metabolism > Carbohydrate metabolism

[GABA (gamma-Aminobutyrate) shunt (module M00027, complete in this genome)]
Step 1: L-Glutamate => 4-Aminobutanoate. L-Glutamate <=> 4-Aminobutanoate + CO2 (R00261, EC 4.1.1.15). Catalysed by glutamate decarboxylase: gadB (b1493), gadA (b3517).
Step 2: 4-Aminobutanoate <=> Succinate semialdehyde. 4-Aminobutanoate + 2-Oxoglutarate <=> Succinate semialdehyde + L-Glutamate (R01648, EC 2.6.1.19). Catalysed by 4-aminobutyrate aminotransferase: puuE (b1302); 4-aminobutyrate aminotransferase / (S)-3-amino-2-methylpropionate transaminase / 5-aminovalerate transaminase: gabT (b2662).
Step 3: Succinate semialdehyde => Succinate. Succinate semialdehyde + NAD+ + H2O <=> Succinate + NADH + H+ (R00713, EC 1.2.1.16, 1.2.1.24). Catalysed by succinate-semialdehyde dehydrogenase / glutarate-semialdehyde dehydrogenase: gabD (b2661); succinate-semialdehyde dehydrogenase: sad (b1525). Alternatively: Succinate semialdehyde + NADP+ + H2O <=> Succinate + NADPH + H+ (R00714, EC 1.2.1.16, 1.2.1.79). Catalysed by succinate-semialdehyde dehydrogenase / glutarate-semialdehyde dehydrogenase: gabD; succinate-semialdehyde dehydrogenase: sad.

[Further reactions]
* Acetyl-CoA <=> Acetoacetyl-CoA. 2 Acetyl-CoA <=> CoA + Acetoacetyl-CoA (R00238, EC 2.3.1.9). Catalysed by acetyl-CoA C-acetyltransferase: atoB (b2224), yqeF (b2844).
* Acetoacetyl-CoA <=> Acetoacetate. Acetoacetyl-CoA + Acetate <=> Acetoacetate + Acetyl-CoA (R01359, EC 2.8.3.8). Catalysed by acetate CoA/acetoacetate CoA-transferase alpha subunit: atoD (b2221); acetate CoA/acetoacetate CoA-transferase beta subunit: atoA (b2222); acetate CoA-transferase: ydiF (b1694).
* Succinate <=> Fumarate. Quinone + Succinate <=> Hydroquinone + Fumarate (R02164, EC 1.3.5.1). Catalysed by succinate dehydrogenase flavoprotein subunit: sdhA (b0723); succinate dehydrogenase iron-sulfur subunit: sdhB (b0724); succinate dehydrogenase cytochrome b subunit: sdhC (b0721); succinate dehydrogenase membrane anchor subunit: sdhD (b0722); succinate dehydrogenase flavoprotein subunit: frdA (b4154); succinate dehydrogenase iron-sulfur subunit: frdB (b4153); succinate dehydrogenase subunit C: frdC (b4152); succinate dehydrogenase subunit D: frdD (b4151).
* (R)-Malate <=> Pyruvate. (R)-Malate + NAD+ <=> Pyruvate + CO2 + NADH + H+ (R00215, EC 1.1.1.83). Catalysed by tartrate dehydrogenase/decarboxylase / D-malate dehydrogenase: dmlA (b1800).
* Pyruvate => Acetyl-CoA. Acetyl-CoA + Formate <=> CoA + Pyruvate (R00212, EC 2.3.1.54). Catalysed by formate C-acetyltransferase: pflB (b0903), tdcE (b3114).
* Pyruvate => (S)-2-Acetolactate. (S)-2-Acetolactate + CO2 <=> 2 Pyruvate (R00226, EC 2.2.1.6). Catalysed by acetolactate synthase I/II/III large subunit: ilvI (b0077), ilvB (b3671); acetolactate synthase I/III small subunit: ilvH (b0078), ilvN (b3670); acetolactate synthase II small subunit: ilvM (b3769).
* Pyruvate => Acetyl-CoA. 2 Reduced ferredoxin + Acetyl-CoA + CO2 + 2 H+ <=> 2 Oxidized ferredoxin + Pyruvate + CoA (R01196, EC 1.2.7.1). Catalysed by pyruvate-ferredoxin/flavodoxin oxidoreductase: ydbK (b1378).
* Butanal => Butanoyl-CoA. Butanal + CoA + NAD+ <=> Butanoyl-CoA + NADH + H+ (R01172, EC 1.2.1.10). Catalysed by acetaldehyde dehydrogenase / alcohol dehydrogenase: adhE (b1241); acetaldehyde dehydrogenase: mhpF (b0351).
* Butanoyl-CoA <=> Butanoic acid. Butanoyl-CoA + Acetate <=> Butanoic acid + Acetyl-CoA (R01179, EC 2.8.3.8). Catalysed by acetate CoA/acetoacetate CoA-transferase alpha subunit: atoD; acetate CoA/acetoacetate CoA-transferase beta subunit: atoA; acetate CoA-transferase: ydiF.
* Crotonoyl-CoA <=> (S)-3-Hydroxybutanoyl-CoA. (S)-3-Hydroxybutanoyl-CoA <=> Crotonoyl-CoA + H2O (R03026, EC 4.2.1.17). Catalysed by enoyl-CoA hydratase: paaF (b1393); 3-hydroxyacyl-CoA dehydrogenase / enoyl-CoA hydratase / 3-hydroxybutyryl-CoA epimerase: fadJ (b2341); 3-hydroxyacyl-CoA dehydrogenase / enoyl-CoA hydratase / 3-hydroxybutyryl-CoA epimerase / enoyl-CoA isomerase: fadB (b3846).
* (S)-3-Hydroxybutanoyl-CoA <=> Acetoacetyl-CoA. (S)-3-Hydroxybutanoyl-CoA + NAD+ <=> Acetoacetyl-CoA + NADH + H+ (R01975, EC 1.1.1.35). Catalysed by 3-hydroxyacyl-CoA dehydrogenase / enoyl-CoA hydratase / 3-hydroxybutyryl-CoA epimerase: fadJ; 3-hydroxyacyl-CoA dehydrogenase / enoyl-CoA hydratase / 3-hydroxybutyryl-CoA epimerase / enoyl-CoA isomerase: fadB.
* (S)-3-Hydroxybutanoyl-CoA <=> Acetoacetyl-CoA. (S)-3-Hydroxybutanoyl-CoA + NADP+ <=> Acetoacetyl-CoA + NADPH + H+ (R01976, EC 1.1.1.157). Catalysed by 3-hydroxybutyryl-CoA dehydrogenase: paaH (b1395).
* (S)-3-Hydroxybutanoyl-CoA <=> (R)-3-Hydroxybutanoyl-CoA (R03276, EC 5.1.2.3). Catalysed by 3-hydroxyacyl-CoA dehydrogenase / enoyl-CoA hydratase / 3-hydroxybutyryl-CoA epimerase: fadJ; 3-hydroxyacyl-CoA dehydrogenase / enoyl-CoA hydratase / 3-hydroxybutyryl-CoA epimerase / enoyl-CoA isomerase: fadB.
* 4-Hydroxybutanoic acid <=> Succinate semialdehyde. 4-Hydroxybutanoic acid + NAD+ <=> Succinate semialdehyde + NADH + H+ (R01644, EC 1.1.1.61). Catalysed by 4-hydroxybutyrate dehydrogenase / sulfolactaldehyde 3-reductase: yihU (b3882).

[Modules complete in this genome]
* GABA (gamma-Aminobutyrate) shunt (M00027)
